SRR9220419.asm1 (Gibbons-Lab/2021_microbiome_course_data): Glycine and Serine Metabolism
Organism: an organism or community that the file does not name
11 reactions and 14 genes.
The model file names no subsystems; reactions are grouped by the subsystem or pathway that their identifiers have in BiGG, VMH, KEGG or MetaCyc, so a group may be only a fragment of its pathway.

- (S)-2-Hydroxyglutarate + NAD+ ⇌ 2-Oxoglutarate + H+ + NADH in the cytosol. (S)-alpha-hydroxyglutarate dehydrogenase (EC 1.1.1.272, 1.1.1.399), encoded by k141_47_27.
- ATP + (R)-Glycerate → D-Glycerate 2-phosphate + ADP + H+ in the cytosol. Glycerate kinase (EC 2.7.1.165, 2.7.1.31), encoded by k141_32_35 or k141_50_63.
- L-Aspartate 4-semialdehyde + H+ + NADH → L-Homoserine + NAD+ in the cytosol. Homoserine dehydrogenase  NADH   irreversible (EC 1.1.1.3), encoded by k141_45_18.
- 3-Phospho-D-glycerate + NAD+ → 3-Phosphohydroxypyruvate + H+ + NADH in the cytosol. Phosphoglycerate dehydrogenase (EC 1.1.1.95), encoded by k141_35_93 or k141_47_27.
- 3-Phosphohydroxypyruvate + L-Glutamate → 2-Oxoglutarate + O-Phospho-L-serine in the cytosol. Phosphoserine transaminase (EC 2.6.1.52), encoded by k141_47_26.
- H2O + O-Phospho-L-serine → Phosphate + L-Serine in the cytosol. Phosphoserine phosphatase (L-serine) (EC 3.1.3.3), encoded by k141_41_4 or k141_49_32 or (k141_39_49 and k141_41_4).
- L-Serine + 5,6,7,8-Tetrahydrofolate ⇌ Glycine + H2O + 5,10-Methylenetetrahydrofolate in the cytosol. Glycine hydroxymethyltransferase, reversible (EC 2.1.2.1), encoded by k141_44_3.
- L-Serine → Ammonium + Pyruvate in the cytosol. L-serine deaminase (EC 4.3.1.15, 4.3.1.17, 4.3.1.19), encoded by k141_38_35.
- H2O + O2 + Sarcosine → Formaldehyde + Glycine + Hydrogen peroxide in the cytosol. Sarcosine oxidase (EC 1.5.3.1), encoded by k141_22_20.
- D-Serine → Ammonium + Pyruvate in the cytosol. D-serine deaminase (EC 4.3.1.18), encoded by k141_38_35.
- NAD+ + L-Threonine → L-2-Amino-3-oxobutanoate + H+ + NADH in the cytosol. L-threonine dehydrogenase (EC 1.1.1.103), encoded by k141_0_25 or k141_65_9.

Genes: k141_47_27, k141_44_3, k141_32_35, k141_50_63, k141_45_18, k141_35_93, k141_47_26, k141_41_4, k141_49_32, k141_39_49, k141_22_20, k141_38_35, k141_0_25, k141_65_9